195.3313 (emmamglass/Bacterial_Pathogens_GENRE_Database): Glycine, serine and threonine metabolism
Organism: Campylobacter coli
17 reactions and 21 genes.
The model file names no subsystems; reactions are grouped by the subsystem or pathway that their identifiers have in BiGG, VMH, KEGG or MetaCyc, so a group may be only a fragment of its pathway.
The model names genes by KEGG entries, such as ccoo:ATE51_00716. These are probably homologs, not this organism's own genes.

reaction | equation | compartment | EC | gene rule | PMID
Phosphoglycerate Dehydrogenase | 3-Phosphoglycerate + NAD <-> 3-Phosphonooxypyruvate + NADH + H+ | cytosol | 1.1.1.95 | ccoo:ATE51_00716 or lst:LSS_19383 or ccq:N149_0866 | -
3Php Transaminase | phosphoserine + 2-Oxoglutarate <-> L-Glutamate + 3-Phosphonooxypyruvate | cytosol | 2.6.1.52 | ccq:N149_0325 | -
Aspartate Kinase | ATP + L-Aspartate <-> 4-Phospho-L-aspartate + ADP | cytosol | 2.7.2.4 | ccc:G157_02460 | -
Aspartate-Semialdehyde Dehydrogenase | NADPH + H+ + 4-Phospho-L-aspartate <-> NADP + Phosphate + L-Aspartate4-semialdehyde | cytosol | 1.2.1.11 | ccq:N149_0958 or kci:CKCE_0405 | -
Homoserine Dehydrogenase | L-Homoserine + NAD <-> L-Aspartate4-semialdehyde + NADH + H+ | cytosol | 1.1.1.3 | ccc:G157_07710 | -
Homoserine Dehydrogenase | NADP + L-Homoserine <-> NADPH + H+ + L-Aspartate4-semialdehyde | cytosol | 1.1.1.3 | ccc:G157_07710 | -
Creatine amidinohydrolase | Creatine + H2O -> Urea + Sarcosine | cytosol | 3.5.3.3 | tpro:Ga0080559_TMP2015 | -
SARCOX-RXN | Sarcosine + H2O + O2 -> H2O2 + Formaldehyde + Glycine | cytosol | 1.5.3.1 | aswu:HUW51_15665 | -
5,10-Methylenetetrahydrofolate:glycine hydroxymethyltransferase | L-Serine + Tetrahydrofolate <-> H2O + Glycine + 5-10-Methylenetetrahydrofolate | cytosol | 2.1.2.1 | ccf:YSQ_07875 | -
D-Glycerate Dehydrogenase | NAD + Glycerate <-> Hydroxypyruvate + NADH + H+ | cytosol | 1.1.1.26, 1.1.1.29, 1.1.1.81 | ccc:G157_06775 | -
L-O-Phosphoserine phosphohydrolase | H2O + phosphoserine -> Phosphate + L-Serine | cytosol | 3.1.3.3 | ccc:G157_07290 | -
L-Serine Ammonia-Lyase | L-Serine -> NH3 + Pyruvate | cytosol | 4.2.1.13, 4.3.1.17, 4.3.1.19 | ccc:G157_00685 or ccc:G157_04770 or cha:CHAB381_1373 | -
Tryptophan Synthase | L-Serine + Indoleglycerol phosphate <-> H2O + L-Tryptophan + Glyceraldehyde3-phosphate | cytosol | 4.2.1.20 | ccc:G157_06890 or ccq:N149_0346 | -
Cdp-Diacylglycerol:L-Serine 3-Phosphatidyltransferase | L-Serine + CDP-diacylglycerol <-> CMP + H+ + ps_BS | cytosol | 2.7.8.8 | ccc:G157_03355 | -
ATP:L-homoserine O-phosphotransferase | ATP + L-Homoserine -> ADP + H+ + O-Phospho-L-homoserine | cytosol | 2.7.1.39 | ccc:G157_08015 | -
O-Phospho-L-homoserine phospho-lyase (adding water) | O-Phospho-L-homoserine + H2O -> Phosphate + L-Threonine | cytosol | 4.2.3.1, 4.2.99.2 | cjer:H730_04960 | -
L-serine dehydratase | L-Threonine -> NH3 + 2-Oxobutyrate | cytosol | 4.3.1.19 | ccc:G157_04770 or cha:CHAB381_1373 | -